Beta oxidation of branched-chain fatty acids (mitochondrial) in Homo sapiens
Subsystem of blankName (saracardoso/Metabolic_Models), a genome-scale metabolic model of Homo sapiens. It holds 13 reactions and 10 genes.

- 4(R),8-dimethyl-nonanoyl-CoA + FAD -> 4(R),8-dimethyl-trans-2-nonenoyl-CoA + FADH2 in the mitochondria. MAR03522 (EC 1.3.8.7, 1.3.8.8), encoded by ACADL or ACADM. PMID 10407780, 9819701, 9469587, 10407780, 9819701, 9469587.
- 4(R),8-dimethyl-trans-2-nonenoyl-CoA + H2O -> 3(S)-hydroxy-4(R),8-dimethyl-nonanoyl-CoA in the mitochondria. MAR03523 (EC 4.2.1.17), encoded by HADHA and EHHADH and ECHS1. PMID 10407780, 9819701, 9469587, 10407780, 9819701, 9469587.
- 3(S)-hydroxy-4(R),8-dimethyl-nonanoyl-CoA + NAD+ -> 3-oxo-4(R),8-dimethyl-nonanoyl-CoA + H+ + NADH in the mitochondria. MAR03524 (EC 1.1.1.35, 1.1.1.211), encoded by HSD17B10 and HADHA and HADH. PMID 10407780, 9819701, 9469587, 10407780, 9819701, 9469587.
- 3-oxo-4(R),8-dimethyl-nonanoyl-CoA + CoA -> 2(R),6-dimethyl-heptanoyl-CoA + acetyl-CoA in the mitochondria. MAR03525 (EC 2.3.1.16, 1.1.1.211), encoded by HADHA and HADHB and ACAA2. PMID 10407780, 9819701, 9469587, 10407780, 9819701, 9469587.
- 2(R),6-dimethyl-heptanoyl-CoA -> 2(S),6-dimethyl-heptanoyl-CoA in the mitochondria. MAR03526 (EC 5.1.99.4), encoded by AMACR. PMID 10407780, 9819701, 9469587, 10407780, 9819701, 9469587.
- 2(S),6-dimethyl-heptanoyl-CoA + FAD -> 2,6-dimethyl-trans-2-heptenoyl-CoA + FADH2 in the mitochondria. MAR03527 (EC 1.3.8.7, 1.3.8.8), encoded by ACADL or ACADM. PMID 10407780, 9819701, 9469587, 9819701, 9469587, 10407780.
- 2,6-dimethyl-trans-2-heptenoyl-CoA + H2O -> 3(S)-hydroxy-2(S),6-dimethyl-heptanoyl-CoA in the mitochondria. MAR03528 (EC 4.2.1.17), encoded by HADHA and EHHADH and ECHS1. PMID 9469587, 10407780, 9819701, 9469587, 10407780, 9819701.
- 3(S)-hydroxy-2(S),6-dimethyl-heptanoyl-CoA + NAD+ -> 3-oxo-(2S)-methylisocapryloyl-CoA + H+ + NADH in the mitochondria. MAR03529 (EC 1.1.1.35, 1.1.1.211), encoded by HSD17B10 and HADHA and HADH. PMID 10407780, 9819701, 9469587, 10407780, 9819701, 9469587.
- 3-oxo-(2S)-methylisocapryloyl-CoA + CoA -> 4-methyl-pentanoyl-CoA + propanoyl-CoA in the mitochondria. MAR03530 (EC 2.3.1.16, 1.1.1.211), encoded by HADHA and HADHB and ACAA2. PMID 10407780, 9819701, 9469587, 10407780, 9819701, 9469587.
- 4-methyl-pentanoyl-CoA + FAD -> 4-methyl-trans-2-pentenoyl-CoA + FADH2 in the mitochondria. MAR03531 (EC 1.3.8.7, 1.3.8.8), encoded by ACADL or ACADM. PMID 9469587, 9819701, 9819701, 10407780, 10407780, 9469587.
- 4-methyl-trans-2-pentenoyl-CoA + H2O -> 3(S)-hydroxy-4-methyl-pentanoyl-CoA in the mitochondria. MAR03532 (EC 4.2.1.17), encoded by HADHA and EHHADH and ECHS1. PMID 10407780, 9819701, 9469587, 10407780, 9819701, 9469587.
- 3(S)-hydroxy-4-methyl-pentanoyl-CoA + NAD+ -> 3-oxo-4-methyl-pentanoyl-CoA + H+ + NADH in the mitochondria. MAR03533 (EC 1.1.1.35, 1.1.1.211), encoded by HSD17B10 and HADHA and HADH. PMID 10407780, 9819701, 9469587, 10407780, 9819701, 9469587.
- 3-oxo-4-methyl-pentanoyl-CoA + CoA -> acetyl-CoA + isobutyryl-CoA in the mitochondria. MAR03534 (EC 2.3.1.16, 1.1.1.211), encoded by HADHA and HADHB and ACAA2. PMID 10407780, 9819701, 9469587, 10407780, 9819701, 9469587.